Aminosugar metabolism in Campylobacter coli 86119
Subsystem of AGORA2 Campylobacter coli 86119, a genome-scale metabolic model of Campylobacter coli 86119, version 2.01. It holds 12 reactions and 16 genes.

- N-acetyl-D-mannosamine 6-phosphate(2-) + Water + Phosphoenolpyruvate → N-Acetylneuraminate 9-phosphate + hydrogenphosphate in the cytosol. N-Acetylneuraminate 9-Phosphate Pyruvate-Lyase (Pyruvate-Phosphorylating) (EC 2.5.1.57), encoded by WP_002804019.1.
- UDP-glucosamine ⇌ UDP-galactosamine in the cytosol. UDPglucosamine 4-epimerase, encoded by CCO16_RS01950 or WP_002787739.1 or CCO16_RS00295.
- D-Fructose 6-phosphate + L-glutamine → D-Glucosamine 6-phosphate + L-glutamate in the cytosol. Glutamine-Fructose-6-Phosphate Transaminase (EC 2.6.1.16), encoded by 887289.3.973.peg.
- N-Acetyl-D-glucosamine 1-phosphate + proton + UTP → Diphosphate + UDP-N-acetyl-alpha-D-glucosamine(2-) in the cytosol. UDP-N-Acetylglucosamine Diphosphorylase (EC 2.7.7.23), encoded by 887289.3.1755_5_4.peg.
- UDP-N-acetyl-alpha-D-glucosamine(2-) ⇌ UDP-N-acetyl-D-mannosamine in the cytosol. UDP-N-acetylglucosamine 2-epimerase (EC 5.1.3.14), encoded by CCO16_RS02140 or WP_032599544.1.
- Water + UDP-N-acetyl-alpha-D-glucosamine(2-) ⇌ N-acetyl-D-mannosamine + proton + UDP in the cytosol. UDP-N-acetyl-D-glucosamine 2-epimerase (Hydrolysis) (EC 3.2.1.183, 5.1.3.14, 5.1.3.7), encoded by CCO16_RS02140 or WP_032599544.1.
- N-acetyl-D-mannosamine + Water + Phosphoenolpyruvate → N-acetylneuraminate + hydrogenphosphate in the cytosol. N-acetylneuraminate synthase (EC 2.5.1.56, 4.1.3.19), encoded by legI [WP_002794799.1] or WP_002804019.1.
- N-acetylneuraminate + CTP → CMP-N-acetyl-beta-neuraminate(2-) + Diphosphate in the cytosol. CMP Sialic Acid Synthase (EC 2.7.7.43), encoded by CCO16_RS04130.
- UDP-N-acetyl-alpha-D-glucosamine(2-) ⇌ UDP-N-acetyl-D-galactosamine(2-) in the cytosol. UDP-N-Acetylglucosamine 4-Epimerase (EC 5.1.3.7), encoded by WP_002787739.1 or CCO16_RS01950 or CCO16_RS00295.
- (R)-3-Hydroxytetradecanoyl-[acyl-carrier protein] + UDP-N-acetyl-alpha-D-glucosamine(2-) ⇌ acyl carrier protein + UDP-3-O-(3-hydroxytetradecanoyl)-N-acetylglucosamine in the cytosol. UDP-N-acetylglucosamine acyltransferase (EC 2.3.1.129), encoded by CCO16_RS07960 or lpxA [WP_002778038.1].
- Phosphoenolpyruvate + UDP-N-acetyl-alpha-D-glucosamine(2-) ⇌ hydrogenphosphate + UDP-N-acetyl-3-O-(1-carboxyvinyl)-D-glucosamine in the cytosol. UDP-N-acetylglucosamine 1-carboxyvinyltransferase (EC 2.5.1.7), encoded by murA [WP_002776956.1] or CCO16_RS04115.
- UDP-D-galactose(2-) → UDP-D-galacto-1,4-furanose in the cytosol. UDPgalactopyranose mutase (EC 5.4.99.9), encoded by CCO16_RS03075 or WP_002803818.1.